Beta-alanine metabolism in Saccharomyces cerevisiae S288C
Subsystem of Model Exported from COBRA Toolbox (hongzhonglu/yeast_GEM_multi_omics_analysis), a genome-scale metabolic model of Saccharomyces cerevisiae S288C. It holds 4 reactions and 3 genes.

reaction | equation | compartment | EC | gene rule | PMID
aldehyde dehydrogenase (3-aminopropanal, NAD) | 3-aminopropanal + H2O + NAD → beta-alanine + 2 H+ + NADH | cytoplasm | - | HFD1 or ALD3 or ALD2 | -
beta-alanine:2-oxoglutarate aminotransferase | 2-oxoglutarate + beta-alanine ⇌ L-glutamate + 3-oxopropanoate | cytoplasm | - | - | -
3-Oxopropanoate:NAD+ oxidoreductase (decarboxylating, CoA-acetylating) | CoA + NAD + 3-oxopropanoate → acetyl-CoA + CO2 + NADH | cytoplasm | - | - | -
3-Oxopropanoate:NADP+ oxidoreductase (decarboxylating, CoA-acetylating) | CoA + NADP(+) + 3-oxopropanoate → acetyl-CoA + CO2 + NADPH | cytoplasm | - | - | -